A KEGG organism pathway
Organism: Solimonas sp. K1W22B-7 (Prokaryotes > Bacteria > other Gammaproteobacteria > Solimonas)
Genes are placed on KEGG's reference pathway by orthology. The organism may not use every step.
Only part of this genome's gene assignments is listed here.

Reaction sequence 1:
1. Nitrate => Nitrite. Nitrite + Acceptor + H2O <=> Nitrate + Reduced acceptor (R00798, EC 1.7.99.-). Catalysed by assimilatory nitrate reductase catalytic subunit: D0B54_06810.
2. Nitrite => Ammonia. Ammonia + 3 NAD+ + 2 H2O <=> Nitrite + 3 NADH + 3 H+ (R00787, EC 1.7.1.15). Catalysed by nitrite reductase (NADH) small subunit: nirD (D0B54_06820).

This pathway is Nitrogen cycle - Solimonas sp. K1W22B-7.
KEGG pathway sok01310
Class: Pathway map

This map is essentially the same as map00910 Nitrogen metabolism, but an emphasis here is how chemical compounds are transformed as a biogeochemical cycle and how different microorganisms are involved in specific transformation processes represented by KEGG module M numbers. They include: nitrogen fixation of converting atmospheric nitrogen to ammonia by diazotrophs, such as Rhizobium and Klebsiella, nitrification or oxidation of ammonia to nitrite and nitrate by denitrifying bacteria, such as Nitrosospira, denitrification or reduction of nitrate ultimately to molecular nitrogen by denitrifying bacteria, such as Pseudomonas, dissimilatory nitrate reduction from nitrate to ammonia by many bacteria including Enterobacteria, and annamox or anaerobic ammonium oxidation for conversion of nitrite and ammonium ion directly to molecular nitrogen by certain Planctomycetota. In the nitrogen cycle, eukaryotes are involved only in the energy-consuming assimilatory nitrate reduction. More details of organism groups responsible for each transformation step can be viewed from Taxonomy mapping.
